Pyruvate metabolism I: anaplerotic reactions, PEP in Shewanella pealeana ATCC 700345
Subsystem of Shewanella_pealeana_ATCC_700345_SEED_model (yw595/SEED), a genome-scale metabolic model of Shewanella pealeana ATCC 700345. It holds 6 reactions and 8 genes.

1. Oxaloacetate carboxy-lyase, EC 4.1.1.3
   Oxaloacetate + H+ => CO2 + Pyruvate  (cytosol)
   Genes: peg.1243 and peg.1244 and peg.1245

2. ATP:pyruvate O2-phosphotransferase, EC 2.7.1.40
   ATP + Pyruvate <=> ADP + Phosphoenolpyruvate  (cytosol)
   Genes: peg.2438

3. ATP:pyruvate,water phosphotransferase, EC 2.7.9.2
   H2O + ATP + Pyruvate => Phosphate + AMP + Phosphoenolpyruvate + H+  (cytosol)
   Genes: peg.2662

4. (S)-Malate:NADP+ oxidoreductase(oxaloacetate-decarboxylating), EC 1.1.1.39
   NAD + L-Malate => NADH + CO2 + Pyruvate  (cytosol)
   Genes: peg.3326

5. (S)-Malate:NADP+ oxidoreductase(oxaloacetate-decarboxylating), EC 1.1.1.39
   NADP + L-Malate => NADPH + CO2 + Pyruvate  (cytosol)
   Genes: peg.3931

6. ATP:oxaloacetate carboxy-lyase (transphosphorylating), EC 4.1.1.49
   ATP + Oxaloacetate + H+ => ADP + CO2 + Phosphoenolpyruvate  (cytosol)
   Genes: peg.142

Genes: peg.1243, peg.1244, peg.1245, peg.3326, peg.3931, peg.2438, peg.142, peg.2662